Heme synthesis in Escherichia coli 55989
Subsystem of AGORA2 Escherichia coli 55989, a genome-scale metabolic model of Escherichia coli 55989, version 2.01. It holds 9 reactions and 10 genes.

- Fe2+ + Protoporphyrin => 2 H+ + Protoheme in the cytosol. Ferrochelatase, Cytosol, encoded by EC55989_RS02480.
- Farnesyl diphosphate + H2O + Protoheme => Heme O + Diphosphate in the cytosol. Heme O synthase (EC 2.5.1.-), encoded by EC55989_RS02240.
- L-Glutamate 1-semialdehyde <=> 5-Amino-4-oxopentanoate in the cytosol. glutamate-1-semialdehyde aminotransferase (EC 5.4.3.8), encoded by EC55989_RS00780.
- 2 5-Amino-4-oxopentanoate => 2 H2O + H+ + Porphobilinogen in the cytosol. Porphobilinogen Synthase (EC 4.2.1.24), encoded by EC55989_RS01920.
- H2O + 4 Porphobilinogen => Hydroxymethylbilane + 4 Ammonium in the cytosol. Hydroxymethylbilane Synthase (EC 2.5.1.61, 4.3.1.8), encoded by EC55989_RS21835.
- Hydroxymethylbilane => H2O + Uroporphyrinogen III in the cytosol. Uroporphyrinogen-Iii Synthase (EC 4.2.1.75), encoded by EC55989_RS21830 or (WP_001275861.1 or EC55989_RS01750).
- 4 H+ + Uroporphyrinogen III => 4 CO2 + Coproporphyrinogen III in the cytosol. Uroporphyrinogen Decarboxylase (Uroporphyrinogen Iii) (EC 4.1.1.37), encoded by EC55989_RS22890.
- Coproporphyrinogen III + 2 H+ + O2 => 2 CO2 + 2 H2O + Protoporphyrinogen IX in the cytosol. Coproporphyrinogen Oxidase (O2 Required) (EC 1.3.3.3), encoded by EC55989_RS14035.
- UroporphyrinogenI + 4 H+ => 4 CO2 + Coproporphyrinogen I in the cytosol. uroporphyrinogen decarboxylase (uroporphyrinogen I) (EC 4.1.1.37), encoded by EC55989_RS22890.